Lactobacillus johnsonii strain 117q (Tjmoutinho/Lactobacillus): Exchange and demand reactions
Organism: Lactobacillus johnsonii
90 reactions.

Boundary reactions, extracellular, both ways: H+; L-methionine R-oxide; Pb; Glycine; L-alanylglycine; ala-L-Thr-L; ala-L-glu-L; Salicin; Cd2+; GLUM; D-Fructose; Glycerol-3-phosphate; H2O; Cu2+; D-Mannitol; Cys-Gly; L-Arginine; Ornithine; Maltose; Glycerol; Gly-Met; Phosphate; L-Methionine; Zn2+; ala-L-asp-L; Sucrose; Dulcose; Gly-Phe; D-Serine; L-Glutamate; GABA; L-Serine; D-Methionine; N-Acetyl-D-glucosamine; Butyro-betaine; Gly-Cys; Ursin; XAN; Gly-Gln; Riboflavin; Sorbitol; D-Alanine; Mg; D-Mannose; BET; Gly-Tyr; fe3; Na+; Mn2+; Co2+; ARSENOBETAINE; L-Methionine S-oxide; Hg2+; Ala-Leu; gly-asp-L; D-Glucose; TRHL; D-Ribose; HYXN; crotonobetaine; gly-pro-L; Gly-Leu; O2; gly-glu-L; Ala-Gln; Uracil; met-L-ala-L; gly-asn-L; K+; Ala-His; Thiamin; CELB; CO2; Folate; Sulfate; Ca2+; Menaquinone 7; Spermidine; Nicotinamide ribonucleotide; Cl-; L-Tryptophan; L-Lysine; Heme; Putrescine; meso-2,6-Diaminopimelate; ocdca; L-Isoleucine; PAN; L-Valine.

Boundary reactions, cytosol, both ways: Biomass.